One subsystem of KBase model GCF_000010785.1, a genome-scale metabolic model of Hydrogenobacter thermophilus TK-6: 11 reactions and 10 genes.
The model file names no subsystems; reactions are grouped by the subsystem or pathway that their identifiers have in BiGG, VMH, KEGG or MetaCyc, so a group may be only a fragment of its pathway.

1. CoA:apo-[acyl-carrier-protein] pantetheinephosphotransferase, EC 2.7.8.-, 2.7.8.7
   CoA + apo-ACP <-> Adenosine 3-5-bisphosphate + ACP  (cytosol)
   Genes: HTH_RS00285

2. ATP:pantothenate 4'-phosphotransferase, EC 2.7.1.33
   ATP + PAN <-> ADP + H+ + 4-phosphopantothenate  (cytosol)
   Genes: HTH_RS07420

3. (R)-4'-Phosphopantothenate:L-cysteine ligase, EC 6.3.2.5
   CTP + L-Cysteine + 4-phosphopantothenate -> PPi + CMP + 2 H+ + (R)-4'-Phosphopantothenoyl-L-cysteine  (cytosol)
   Genes: HTH_RS08720

4. N-[(R)-4'-Phosphopantothenoyl]-L-cysteine carboxy-lyase, EC 4.1.1.36
   H+ + (R)-4'-Phosphopantothenoyl-L-cysteine -> CO2 + Phosphopantetheine  (cytosol)
   Genes: HTH_RS08720

5. ATP:pantetheine-4'-phosphate adenylyltransferase, EC 2.7.7.3
   ATP + Phosphopantetheine <-> PPi + Dephospho-CoA  (cytosol)
   Genes: HTH_RS03435

6. ATP:dephospho-CoA 3'-phosphotransferase, EC 2.7.1.24
   ATP + Dephospho-CoA -> ADP + CoA + H+  (cytosol)
   Genes: HTH_RS04840 and HTH_RS05955

7. (R)-4'-Phosphopantothenate:L-cysteine ligase, EC 6.3.2.5, 6.3.2.51
   ATP + L-Cysteine + 4-phosphopantothenate -> PPi + AMP + 2 H+ + (R)-4'-Phosphopantothenoyl-L-cysteine  (cytosol)
   Genes: HTH_RS08720

8. (R)-Pantoate:NADP+ 2-oxidoreductase, EC 1.1.1.169
   NADP + Pantoate <-> NADPH + H+ + 2-Dehydropantoate  (cytosol)
   Genes: HTH_RS08210 or HTH_RS06385

9. 5,10-Methylenetetrahydrofolate:3-methyl-2-oxobutanoate hydroxymethyltransferase, EC 2.1.2.11
   H2O + 3-Methyl-2-oxobutanoate + 5-10-Methylenetetrahydrofolate <-> Tetrahydrofolate + 2-Dehydropantoate  (cytosol)
   Genes: HTH_RS05245

10. 2,3-Dihydroxy-3-methylbutanoate:NADP+ oxidoreductase (isomerizing), EC 1.1.1.86
   NADPH + H+ + ALCTT <-> NADP + 2,3-Dihydroxy-isovalerate  (cytosol)
   Genes: HTH_RS08210

11. 2,3-Dihydroxy-3-methylbutanoate hydro-lyase, EC 4.2.1.9
   2,3-Dihydroxy-isovalerate -> H2O + 3-Methyl-2-oxobutanoate  (cytosol)
   Genes: HTH_RS00500

Genes: HTH_RS08720, HTH_RS00500, HTH_RS04840, HTH_RS05955, HTH_RS03435, HTH_RS00285, HTH_RS07420, HTH_RS08210, HTH_RS06385, HTH_RS05245

Subsystem: Pantothenate and CoA biosynthesis